Novobiocin biosynthesis - Proteus sp. NMG38-2
KEGG pathway pron00401
Organism: Proteus sp. NMG38-2 (Prokaryotes > Bacteria > Enterobacteria > Proteus)
Derived from the reference map by orthology, which does not show that the pathway is active here.
Only part of this genome's gene assignments is listed here.
Class: Metabolism > Biosynthesis of other secondary metabolites

[Reactions]
- Prephenate => 3-(4-Hydroxyphenyl)pyruvate. Prephenate + NAD+ <=> 3-(4-Hydroxyphenyl)pyruvate + CO2 + NADH + H+ (R01728, EC 1.3.1.12). Catalysed by chorismate mutase / prephenate dehydrogenase: tyrA (LG402_05040).
